Omega-3 fatty acid metabolism in Homo sapiens
Subsystem of blankName (saracardoso/Metabolic_Models), a genome-scale metabolic model of Homo sapiens. It holds 75 reactions and 53 genes.

- H+ + linolenoyl-CoA + NADPH + O2 => (6Z,9Z,12Z,15Z)-octadecatetraenoyl-CoA + 2 H2O + NADP+ in the cytosol. MAR02472 (EC 1.14.19.-), encoded by FADS2 or FADS1 or FADS3. Closed in the default model.
- (6Z,9Z,12Z,15Z)-octadecatetraenoyl-CoA + H+ + malonyl-CoA => 3-keto-eicosa-8,11,14,17-all-cis-tetraenoyl-CoA + CO2 + CoA in the cytosol. MAR02475 (EC 2.3.1.199), encoded by ELOVL5 or ELOVL1 or ELOVL4 or ELOVL3 or ELOVL7 or ELOVL6 or ELOVL2. PMID 10970790, 10970790.
- 3-keto-eicosa-8,11,14,17-all-cis-tetraenoyl-CoA + H+ + NADPH => 3(S)-hydroxy-all-cis-8,11,14,17-eicosatetraenoyl-CoA + NADP+ in the cytosol. MAR02478 (EC 1.1.1.330), encoded by HSD17B12. PMID 10970790, 10970790.
- 3(S)-hydroxy-all-cis-8,11,14,17-eicosatetraenoyl-CoA => eicosa-(2E,8Z,11Z,14Z,17Z)-pentaenoyl-CoA + H2O in the cytosol. MAR02480 (EC 4.2.1.134), encoded by HACD3 or HIGD2A or HACD1 or HACD4 or HACD2. PMID 10970790, 10970790.
- eicosa-(2E,8Z,11Z,14Z,17Z)-pentaenoyl-CoA + H+ + NADPH => (8Z,11Z,14Z,17Z)-eicosatetraenoyl-CoA + NADP+ in the cytosol. MAR02482 (EC 1.3.1.93), encoded by TECR or TECRL. PMID 10970790, 10970790.
- (8Z,11Z,14Z,17Z)-eicosatetraenoyl-CoA + H+ + NADPH + O2 => (5Z,8Z,11Z,14Z,17Z)-eicosapentaenoyl-CoA + 2 H2O + NADP+ in the cytosol. MAR02484 (EC 1.14.19.-), encoded by FADS2 or FADS1 or FADS3. Closed in the default model.
- (5Z,8Z,11Z,14Z,17Z)-eicosapentaenoyl-CoA + H+ + malonyl-CoA => 3-oxo-docosa-7,10,13,16,19-all-cis-pentaenoyl-CoA + CO2 + CoA in the cytosol. MAR02486 (EC 2.3.1.199), encoded by ELOVL5 or ELOVL1 or ELOVL4 or ELOVL3 or ELOVL7 or ELOVL6 or ELOVL2. PMID 10970790, 10970790.
- 3-oxo-docosa-7,10,13,16,19-all-cis-pentaenoyl-CoA + H+ + NADPH => 3(S)-hydroxy-docosa-7,10,13,16,19-all-cis-pentaenoyl-CoA + NADP+ in the cytosol. MAR02489 (EC 1.1.1.330), encoded by HSD17B12. PMID 10970790, 10970790.
- 3(S)-hydroxy-docosa-7,10,13,16,19-all-cis-pentaenoyl-CoA => 2-trans-7,10,13,16,19-all-cis-docosahexaenoyl-CoA + H2O in the cytosol. MAR02491 (EC 4.2.1.134), encoded by HACD3 or HIGD2A or HACD1 or HACD4 or HACD2. PMID 10970790, 10970790.
- 2-trans-7,10,13,16,19-all-cis-docosahexaenoyl-CoA + H+ + NADPH => (7Z,10Z,13Z,16Z,19Z)-docosapentaenoyl-CoA + NADP+ in the cytosol. MAR02493 (EC 1.3.1.93), encoded by TECR or TECRL. PMID 10970790, 10970790.
- (7Z,10Z,13Z,16Z,19Z)-docosapentaenoyl-CoA + H+ + NADPH + O2 => (4Z,7Z,10Z,13Z,16Z,19Z)-docosahexaenoyl-CoA + 2 H2O + NADP+ in the cytosol. MAR02495, no gene assigned. Closed in the default model.
- (7Z,10Z,13Z,16Z,19Z)-docosapentaenoyl-CoA + H+ + malonyl-CoA => 3-oxo-tetracosa-9,12,15,18,21-all-cis-pentaenoyl-CoA + CO2 + CoA in the cytosol. MAR02497 (EC 2.3.1.199), encoded by ELOVL5 or ELOVL1 or ELOVL4 or ELOVL3 or ELOVL7 or ELOVL6 or ELOVL2. PMID 10970790, 10970790.
- 3-oxo-tetracosa-9,12,15,18,21-all-cis-pentaenoyl-CoA + H+ + NADPH => 3(S)-hydroxy-tetracosa-9,12,15,18,21-all-cis-pentaenoyl-CoA + NADP+ in the cytosol. MAR02499 (EC 1.1.1.330), encoded by HSD17B12. PMID 10970790, 10970790.
- 3(S)-hydroxy-tetracosa-9,12,15,18,21-all-cis-pentaenoyl-CoA => 2-trans-9,12,15,18,21-all-cis-tetracosahexaenoyl-CoA + H2O in the cytosol. MAR02501 (EC 4.2.1.134), encoded by HACD3 or HIGD2A or HACD1 or HACD4 or HACD2. PMID 10970790, 10970790.
- 2-trans-9,12,15,18,21-all-cis-tetracosahexaenoyl-CoA + H+ + NADPH => (9Z,12Z,15Z,18Z,21Z)-tetracosapentaenoyl-CoA + NADP+ in the cytosol. MAR02503 (EC 1.3.1.93), encoded by TECR or TECRL. PMID 10970790, 10970790.
- (9Z,12Z,15Z,18Z,21Z)-tetracosapentaenoyl-CoA + H+ + NADH + O2 => (6Z,9Z,12Z,15Z,18Z,21Z)-tetracosahexaenoyl-CoA + 2 H2O + NAD+ in the cytosol. MAR02505 (EC 1.14.19.3), encoded by FADS2 or FADS1 or FADS3. Closed in the default model.
- (8Z,11Z,14Z,17Z)-eicosatetraenoyl-CoA + H+ + malonyl-CoA => 3-oxo-docosa-10,13,16,19-all-cis-tetraenoyl-CoA + CO2 + CoA in the cytosol. MAR02515 (EC 2.3.1.199), encoded by ELOVL5 or ELOVL1 or ELOVL4 or ELOVL3 or ELOVL7 or ELOVL6 or ELOVL2. PMID 10970790, 10970790.
- 3-oxo-docosa-10,13,16,19-all-cis-tetraenoyl-CoA + H+ + NADPH => 3(S)-hydroxy-docosa-10,13,16,19-all-cis-tetraenoyl-CoA + NADP+ in the cytosol. MAR02516 (EC 1.1.1.330), encoded by HSD17B12. PMID 10970790, 10970790.
- 3(S)-hydroxy-docosa-10,13,16,19-all-cis-tetraenoyl-CoA => H2O + trans,cis,cis,cis,cis-2,10,13,16,19-docosapentaenoyl-CoA in the cytosol. MAR02518 (EC 4.2.1.134), encoded by HACD3 or HIGD2A or HACD1 or HACD4 or HACD2. PMID 10970790, 10970790.
- H+ + NADPH + trans,cis,cis,cis,cis-2,10,13,16,19-docosapentaenoyl-CoA => 10,13,16,19-docosatetraenoyl-CoA + NADP+ in the cytosol. MAR02520 (EC 1.3.1.93), encoded by TECR or TECRL. PMID 10970790, 10970790.
- 10,13,16,19-docosatetraenoyl-CoA + H+ + malonyl-CoA => 3-oxo-tetracosa-12,15,18,21-all-cis-tetraenoyl-CoA + CO2 + CoA in the cytosol. MAR02522 (EC 2.3.1.199), encoded by ELOVL5 or ELOVL1 or ELOVL4 or ELOVL3 or ELOVL7 or ELOVL6 or ELOVL2. PMID 10970790, 10970790.
- 3-oxo-tetracosa-12,15,18,21-all-cis-tetraenoyl-CoA + H+ + NADPH => 3(S)-hydroxy-tetracosa-12,15,18,21-all-cis-tetraenoyl-CoA + NADP+ in the cytosol. MAR02524 (EC 1.1.1.330), encoded by HSD17B12. PMID 10970790, 10970790.
- 3(S)-hydroxy-tetracosa-12,15,18,21-all-cis-tetraenoyl-CoA => H2O + trans,cis,cis,cis,cis-2,12,15,18,21-tetracosapentaenoyl-CoA in the cytosol. MAR02526 (EC 4.2.1.134), encoded by HACD3 or HIGD2A or HACD1 or HACD4 or HACD2. PMID 10970790, 10970790.
- H+ + NADPH + trans,cis,cis,cis,cis-2,12,15,18,21-tetracosapentaenoyl-CoA => 12,15,18,21-tetracosatetraenoyl-CoA + NADP+ in the cytosol. MAR02528 (EC 1.3.1.93), encoded by TECR or TECRL. PMID 10970790, 10970790.
- (6Z,9Z,12Z,15Z,18Z,21Z)-tetracosahexaenoyl-CoA + O2 => delta2-THA-CoA + H2O2 in the peroxisome. MAR02510 (EC 1.3.3.6), encoded by ACOX3 or ACOX1. PMID 11734209, 11734209.
- delta2-THA-CoA + H2O => 3-hydroxy-THA-CoA in the peroxisome. MAR02511 (EC 4.2.1.17), encoded by HADHA and EHHADH and ECI1 and ECI2. PMID 11734209, 11734209.
- 3-hydroxy-THA-CoA + NAD+ => 3-keto-THA-CoA + H+ + NADH in the peroxisome. MAR02512 (EC 1.1.1.35, 1.1.1.211), encoded by ACAA1 and EHHADH and HSD17B4. PMID 11734209, 11734209.
- 3-keto-THA-CoA + CoA => (4Z,7Z,10Z,13Z,16Z,19Z)-docosahexaenoyl-CoA + acetyl-CoA in the peroxisome. MAR02513 (EC 2.3.1.16), encoded by ACAA1 and MYO5B. PMID 11734209, 11734209.
- H+ + linolenoyl-CoA + malonyl-CoA => 3-oxoeicosa-cis,cis,cis-11,14,17-trienoyl-CoA + CO2 + CoA in the cytosol. MAR02530 (EC 2.3.1.199), encoded by ELOVL5 or ELOVL1 or ELOVL4 or ELOVL3 or ELOVL7 or ELOVL6 or ELOVL2. PMID 10970790, 10970790.
- 3-oxoeicosa-cis,cis,cis-11,14,17-trienoyl-CoA + H+ + NADPH => (3S)-hydroxy-eicosa-cis,cis,cis-11,14,17-trienoyl-CoA + NADP+ in the cytosol. MAR02533 (EC 1.1.1.330), encoded by HSD17B12. PMID 10970790, 10970790.
- (3S)-hydroxy-eicosa-cis,cis,cis-11,14,17-trienoyl-CoA => H2O + trans,cis,cis,cis-2,11,14,17-eicosatetraenoyl-CoA in the cytosol. MAR02535 (EC 4.2.1.134), encoded by HACD3 or HIGD2A or HACD1 or HACD4 or HACD2. PMID 10970790, 10970790.
- H+ + NADPH + trans,cis,cis,cis-2,11,14,17-eicosatetraenoyl-CoA => (11Z,14Z,17Z)-eicosatrienoyl-CoA + NADP+ in the cytosol. MAR02537 (EC 1.3.1.93), encoded by TECR or TECRL. PMID 10970790, 10970790.
- (11Z,14Z,17Z)-eicosatrienoyl-CoA + H+ + malonyl-CoA => 3-oxo-docosa-13,16,19-all-cis-trienoyl-CoA + CO2 + CoA in the cytosol. MAR02540 (EC 2.3.1.199), encoded by ELOVL5 or ELOVL1 or ELOVL4 or ELOVL3 or ELOVL7 or ELOVL6 or ELOVL2. PMID 10970790, 10970790.
- 3-oxo-docosa-13,16,19-all-cis-trienoyl-CoA + H+ + NADPH => 3(S)-hydroxy-docosa-13,16,19-all-cis-trienoyl-CoA + NADP+ in the cytosol. MAR02541 (EC 1.1.1.330), encoded by HSD17B12. PMID 10970790, 10970790.
- 3(S)-hydroxy-docosa-13,16,19-all-cis-trienoyl-CoA => H2O + trans,cis,cis,cis-2,13,16,19-docosatetraenoyl-CoA in the cytosol. MAR02542 (EC 4.2.1.134), encoded by HACD3 or HIGD2A or HACD1 or HACD4 or HACD2. PMID 10970790, 10970790.
- H+ + NADPH + trans,cis,cis,cis-2,13,16,19-docosatetraenoyl-CoA => 13,16,19-docosatrienoyl-CoA + NADP+ in the cytosol. MAR02543 (EC 1.3.1.93), encoded by TECR or TECRL. PMID 10970790, 10970790.
- EPA + O2 => 5(S)-HpEPE in the cytosol. MAR02544 (EC 1.13.11.34), encoded by ALOX5. PMID 10617998.
- 5(S)-HEPE + H2O <=> 5(S)-HpEPE + 2 H+ in the cytosol. MAR02545, no gene assigned. PMID 6330066.
- 5(S)-HpEPE <=> H2O + leukotriene A5 in the cytosol. MAR02549, no gene assigned. PMID 8847485.
- H2O + leukotriene A5 => 5,12-dihydroxy-(6E)-LTB5 in the cytosol. MAR02550, no gene assigned. PMID 8847485.
- H2O + leukotriene A5 <=> leukotriene B5 in the cytosol. MAR02551 (EC 3.3.2.6), encoded by LTA4H. PMID 6330066, 6096400.
- H+ + leukotriene B5 + NADPH + O2 => 20-hydroxy-LTB5 + H2O + NADP+ in the cytosol. MAR02553 (EC 1.14.13.30), encoded by CYP4F11 or CYP4F22 or CYP4F2 or CYP4F8 or CYP4F3. PMID 8847485.
- GSH + leukotriene A5 <=> leukotriene C5 in the cytosol. MAR02552 (EC 4.4.1.20), encoded by LTC4S. PMID 6096400, 6330066.
- H2O + leukotriene C5 <=> glutamate + leukotriene D5 in the cytosol. MAR02556 (EC 2.3.2.2), encoded by GGT5 or GGT1 or GGTLC2 or GGT7 or GGT2P or GGT6 or GGTLC3. PMID 6096400, 6330066.
- 5(S)-HEPE + NADP+ <=> 5-oxo-EPE + H+ + NADPH in the cytosol. MAR02546 (EC 1.1.1.184), encoded by DHRS4 or CBR1 or CBR3. PMID 8847485.
- 5(S)-HEPE + NADP+ <=> 5-oxo-EPE + H+ + NADPH in the peroxisome. MAR02548 (EC 1.1.1.184), encoded by DHRS4 or CBR1 or CBR3. PMID 8847485.
- H+ + leukotriene B5 + NADPH + O2 => 20-hydroxy-LTB5 + H2O + NADP+ in the endoplasmic reticulum. MAR02555 (EC 1.14.13.30), encoded by CYP4F11 or CYP4F22 or CYP4F2 or CYP4F8 or CYP4F3. PMID 8847485.
- EPA + O2 => 15(R)-HpEPE in the cytosol. MAR02557 (EC 1.14.99.1), encoded by PTGS2 or PTGS1. PMID 11034610.
- 15(R)-HpEPE => 15(S)-HpEPE in the cytosol. MAR02558, no gene assigned. Closed in the default model.
- 15(R)-HEPE + H2O <=> 15(R)-HpEPE + 2 H+ in the cytosol. MAR02560, no gene assigned.
- 15(S)-HEPE + H2O => 15(S)-HpEPE + 2 H+ in the cytosol. MAR02559, no gene assigned. PMID 11034610. Closed in the default model.
- 15(R)-HEPE + O2 => 5(S),6(S)-epoxy-15(R)-HEPE + H2O in the cytosol. MAR02561 (EC 1.13.11.34), encoded by ALOX5.
- 5(S),6(S)-epoxy-15(R)-HEPE + H2O => 15-epi-lipoxin B5 in the cytosol. MAR02562 (EC 3.3.2.9, 3.3.2.10), encoded by EPHX2 or EPHX1. PMID 11034610.
- 5(S),6(S)-epoxy-15(R)-HEPE + H2O => 15-epi-lipoxin A5 in the cytosol. MAR02563 (EC 3.3.2.9, 3.3.2.10), encoded by EPHX2 or EPHX1. PMID 11034610.
- EPA + O2 => 5(S)-HpEPE in the nucleus. MAR02565 (EC 1.13.11.34), encoded by ALOX5. PMID 10617998.
- EPA + O2 => 15(R)-HpEPE in the nucleus. MAR02566 (EC 1.14.99.1), encoded by PTGS2 or PTGS1. PMID 11034610.
- 15(R)-HEPE + H2O <=> 15(R)-HpEPE + 2 H+ in the nucleus. MAR02567, no gene assigned.
- 15(R)-HEPE + O2 => 5(S),6(S)-epoxy-15(R)-HEPE + H2O in the nucleus. MAR02568 (EC 1.13.11.34), encoded by ALOX5. PMID 11034610.
- EPA + O2 => 15(R)-HpEPE in the endoplasmic reticulum. MAR02570 (EC 1.14.99.1), encoded by PTGS2 or PTGS1. PMID 11034610.
- 15(R)-HEPE + H2O <=> 15(R)-HpEPE + 2 H+ in the endoplasmic reticulum. MAR02571, no gene assigned.
- 15(R)-HEPE + O2 => 5(S),6(S)-epoxy-15(R)-HEPE + H2O in the endoplasmic reticulum. MAR02572 (EC 1.13.11.34), encoded by ALOX5. PMID 11034610.
- 5(S),6(S)-epoxy-15(R)-HEPE + H2O => 15-epi-lipoxin A5 in the endoplasmic reticulum. MAR02573 (EC 3.3.2.9, 3.3.2.10), encoded by EPHX2 or EPHX1. PMID 11034610.
- 5(S),6(S)-epoxy-15(R)-HEPE + H2O => 15-epi-lipoxin B5 in the endoplasmic reticulum. MAR02574 (EC 3.3.2.9, 3.3.2.10), encoded by EPHX2 or EPHX1. PMID 11034610.
- EPA + O2 => 15(R)-HpEPE in the peroxisome. MAR02576 (EC 1.14.99.1), encoded by PTGS2 or PTGS1. PMID 11034610.
- 15(R)-HEPE + H2O <=> 15(R)-HpEPE + 2 H+ in the peroxisome. MAR02577, no gene assigned.
- 15(R)-HEPE + O2 => 5(S),6(S)-epoxy-15(R)-HEPE + H2O in the peroxisome. MAR02578 (EC 1.13.11.34), encoded by ALOX5.
- 5(S),6(S)-epoxy-15(R)-HEPE + H2O => 15-epi-lipoxin A5 in the peroxisome. MAR02579 (EC 3.3.2.9, 3.3.2.10), encoded by EPHX2 or EPHX1. PMID 11034610.
- 5(S),6(S)-epoxy-15(R)-HEPE + H2O => 15-epi-lipoxin B5 in the peroxisome. MAR02580 (EC 3.3.2.9, 3.3.2.10), encoded by EPHX2 or EPHX1. PMID 11034610.
- EPA + H+ + NADPH + 2 O2 => H2O + NADP+ + PGH3 in the cytosol. MAR02581 (EC 1.14.99.1), encoded by PTGS2 or PTGS1 or TBCB. Closed in the default model.
- PGH3 => prostaglandin E3 in the cytosol. MAR02583 (EC 5.3.99.3), encoded by PTGES3 or PTGES2 or PTGES. PMID 12234478. Closed in the default model.
- EPA + H+ + NADPH + 2 O2 => H2O + NADP+ + PGH3 in the nucleus. MAR02582 (EC 1.14.99.1), encoded by PTGS2 or PTGS1 or TBCB. Closed in the default model.
- PGH3 => prostaglandin E3 in the nucleus. MAR02584 (EC 5.3.99.3), encoded by PTGES3 or PTGES2 or PTGES. PMID 12234478. Closed in the default model.
- (18R)-HEPE + O2 => 5,6-epoxy,(18R)-HEPE + H2O in the cytosol. MAR02586 (EC 1.13.11.34), encoded by ALOX5.
- 5,12,18R-TriHEPE <=> 5,6-epoxy,(18R)-HEPE + H2O in the cytosol. MAR02587, no gene assigned. PMID 11034610.
- (18R)-hydroxy-(5Z,8Z,11Z,14Z,16E)-eicosapentaenoic acid + O2 <=> 5,6-epoxy,(18R)-HEPE + H2O in the cytosol. MAR02588 (EC 1.13.11.34), encoded by ALOX5. PMID 11034610.